NT5040 (franciscozorrilla/melanie_screen_GEMs): Transport, extracellular
Organism: an organism or community that the file does not name
30 reactions and 10 genes.
The model file names no subsystems; reactions are grouped by the subsystem or pathway that their identifiers have in BiGG, VMH, KEGG or MetaCyc, so a group may be only a fragment of its pathway.

- Acetaldehyde [extracellular space] <=> Acetaldehyde [cytosol]. Acetaldehyde reversible transport, spontaneous (no gene).
- Phosphoenolpyruvate [cytosol] + N-Acetyl-D-mannosamine [extracellular space] => N-Acetyl-D-mannosamine 6-phosphate [cytosol] + Pyruvate [cytosol]. N-acetyl-D-mannosamine transport via PTS, encoded by NZ_DS499514_1_20.
- L-Alanine [extracellular space] + H+ [extracellular space] <=> L-Alanine [cytosol] + H+ [cytosol]. L alanine reversible transport via proton symport, encoded by NZ_DS499550_1_52.
- L-Alanine [extracellular space] + Sodium [extracellular space] => L-Alanine [cytosol] + Sodium [cytosol]. Alanine-Sodium symporter, encoded by NZ_DS499550_1_52.
- D Arabinose [extracellular space] <=> D Arabinose [cytosol]. D arabinose reversible transport, no gene assigned.
- Benzoate [extracellular space] <=> Benzoate [cytosol]. Benzoate transport (diffusion), spontaneous (no gene).
- 1,5-Diaminopentane [cytosol] + H+ [extracellular space] + L-Lysine [extracellular space] => H+ [cytosol] + L-Lysine [cytosol] + 1,5-Diaminopentane [extracellular space]. Lysine/Cadaverine antiporter, no gene assigned.
- Choline [extracellular space] + H+ [extracellular space] <=> Choline [cytosol] + H+ [cytosol]. Choline transport via proton symport, no gene assigned.
- CO2 [extracellular space] <=> CO2 [cytosol]. CO2 transporter via diffusion, spontaneous (no gene).
- Cytidine [extracellular space] + Sodium [extracellular space] => Cytidine [cytosol] + Sodium [cytosol]. Cytidine transport in via sodium symport, no gene assigned.
- ATP [cytosol] + H2O [cytosol] + Meso-2,6-Diaminoheptanedioate [extracellular space] => Meso-2,6-Diaminoheptanedioate [cytosol] + ADP [cytosol] + H+ [cytosol] + Phosphate [cytosol]. M-diaminopimelic acid ABC transport, no gene assigned.
- H+ [extracellular space] + D-Lactate [extracellular space] <=> H+ [cytosol] + D-Lactate [cytosol]. D lactate transport via proton symport, no gene assigned.
- ATP [cytosol] + H2O [cytosol] + Deoxyribose [extracellular space] => ADP [cytosol] + H+ [cytosol] + Phosphate [cytosol] + Deoxyribose [cytosol]. Deoxyribose transport via ABC system, encoded by NZ_DS499514_1_4 and NZ_DS499541_1_47.
- Phosphoenolpyruvate [cytosol] + D-Fructose [extracellular space] => D-Fructose 6-phosphate [cytosol] + Pyruvate [cytosol]. Fructose transport via PEP:Pyr PTS (f6p generating), encoded by NZ_DS499514_1_20.
- L-Fucose [extracellular space] + H+ [extracellular space] <=> L-Fucose [cytosol] + H+ [cytosol]. L-fucose transport via proton symport, no gene assigned.
- Glycine [extracellular space] + H+ [extracellular space] <=> Glycine [cytosol] + H+ [cytosol]. Glycine reversible transport via proton symport, encoded by NZ_DS499550_1_52.
- H2O [extracellular space] <=> H2O [cytosol]. H2O transport via diffusion, spontaneous (no gene).
- Hydrogen sulfide [extracellular space] <=> Hydrogen sulfide [cytosol]. H2St, spontaneous (no gene).
- H+ [extracellular space] + Potassium [extracellular space] => H+ [cytosol] + Potassium [cytosol]. Potassium reversible transport  via proton symport, encoded by NZ_DS499551_1_121 or (NZ_DS499512_1_24 and NZ_DS499551_1_121).
- ATP [cytosol] + H2O [cytosol] + Maltotetraose [extracellular space] => ADP [cytosol] + H+ [cytosol] + Maltotetraose [cytosol] + Phosphate [cytosol]. Maltotetraose transport via ABC system (EC 3.6.3), encoded by NZ_DS499539_1_43.
- Sodium [cytosol] + H+ [extracellular space] => H+ [cytosol] + Sodium [extracellular space]. Sodium proton antiporter  HNA is 11, encoded by NZ_DS499544_1_3.
- Ammonium [extracellular space] <=> Ammonium [cytosol]. Ammonia reversible transport, encoded by NZ_DS499518_1_1 (can also be spontaneous).
- Nitric oxide [extracellular space] <=> Nitric oxide [cytosol]. NO transport (diffusion), no gene assigned.
- O2 [extracellular space] <=> O2 [cytosol]. O2 transport  diffusion, spontaneous (no gene).
- H+ [extracellular space] + L-Proline [extracellular space] <=> H+ [cytosol] + L-Proline [cytosol]. L proline reversible transport via proton symport, encoded by NZ_DS499525_1_1.
- Sodium [extracellular space] + L-Proline [extracellular space] => Sodium [cytosol] + L-Proline [cytosol]. Na+/Proline-L symporter, encoded by NZ_DS499525_1_1.
- Spermidine [cytosol] + H+ [extracellular space] => H+ [cytosol] + Spermidine [extracellular space]. Spermidine transport out via proton antiport, no gene assigned.
- H+ [extracellular space] + Succinate [extracellular space] <=> H+ [cytosol] + Succinate [cytosol]. Succinate transport via proton symport, no gene assigned.
- H+ [extracellular space] + Thiamin [extracellular space] => H+ [cytosol] + Thiamin [cytosol]. Thiamine transport in via proton symport, no gene assigned.
- Urea [extracellular space] <=> Urea [cytosol]. Urea transport via facilitate diffusion, no gene assigned.

Genes: NZ_DS499514_1_20, NZ_DS499550_1_52, NZ_DS499514_1_4, NZ_DS499541_1_47, NZ_DS499551_1_121, NZ_DS499512_1_24, NZ_DS499539_1_43, NZ_DS499544_1_3, NZ_DS499518_1_1, NZ_DS499525_1_1